Generated by homology with MetaCyc database (JunGeng/Microbiota-D3), a genome-scale metabolic model of an organism or community that the file does not name: subsystems with one or two reactions (part 1 of 4)

1. L-1,2-propanediol oxidoreductase;L-lactaldehyde reductase, EC 1.1.1.77
   NAD+ + (S)-propane-1,2-diol ⇌ (S)-lactaldehyde + NADH + H+  (system)
   Genes: WP_003532310.1
Subsystem: L-lactaldehyde degradation (anaerobic)

1. L-lactate dehydrogenase, EC 1.1.1.27
   (S)-lactate + NAD+ ⇌ NADH + H+ + pyruvate  (system)
   Genes: WP_022237375.1
Subsystem: pyruvate fermentation to lactate

1. glutamine:fructose-6-phosphate amidotransferase;D-glucosamine-6-phosphate synthase;glutaminemdashfructose-6-phosphate transaminase;glucosamine:fructose-6-phosphate aminotransferase;L-glutaminemdashD-fructose-6-phosphate aminotransferase;glucosamine-fructose-6-phosphate aminotransferase, EC 2.6.1.16
   beta-D-fructofuranose 6-phosphate + L-glutamine ⇌ D-Glucosamine phosphate + L-glutamate  (system)
   Genes: WP_003532957.1 or WP_049928941.1
2. phosphoglucosamine mutase, EC 5.4.2.10
   D-Glucosamine phosphate ⇌ alpha-D-glucosamine 1-phosphate  (system)
   Genes: WP_003532557.1
Subsystem: CMP-legionaminate biosynthesis I

1. phosphohexose isomerase;phosphoglucose isomerase;glucose-6-phosphate isomerase;Glucose-6-phosphate isomerase;glucose 6-phosphate isomerase, EC 5.3.1.9
   D-glucose-6-phosphate ⇌ beta-D-fructofuranose 6-phosphate  (system)
   Genes: WP_003527985.1
2. glutamine:fructose-6-phosphate amidotransferase;D-glucosamine-6-phosphate synthase;glutaminemdashfructose-6-phosphate transaminase;glucosamine:fructose-6-phosphate aminotransferase;L-glutaminemdashD-fructose-6-phosphate aminotransferase;glucosamine-fructose-6-phosphate aminotransferase, EC 2.6.1.16
   beta-D-fructofuranose 6-phosphate + L-glutamine ⇌ D-Glucosamine phosphate + L-glutamate  (system)
   Genes: WP_003532957.1 or WP_049928941.1
Subsystem: UDP-N-acetyl-D-galactosamine biosynthesis III

1. butanol dehydrogenase;butyraldehyde reductase
   butan-1-ol + NAD+ ⇌ butan-1-al + NADH + H+  (system)
   Genes: WP_003527474.1 or WP_003528940.1 or WP_003530183.1
Subsystem: butanol and isobutanol biosynthesis (engineered)

1. butanol dehydrogenase;butyraldehyde reductase
   butan-1-ol + NAD+ ⇌ butan-1-al + NADH + H+  (system)
   Genes: WP_003527474.1 or WP_003528940.1 or WP_003530183.1
2. crotonyl-CoA reductase, EC 1.3.1.44
   crotonyl-CoA + NADH + H+ → butanoyl-CoA + NAD+  (system)
   Genes: WP_044928436.1
   Evidence: PMID 3102464
Subsystem: pyruvate fermentation to butanol II (engineered)

1. L-arabitol dehydrogenase;L-arabinitol 4-dehydrogenase, EC 1.1.1.12
   L-arabinitol + NAD+ ⇌ L-xylulose + NADH + H+  (system)
   Genes: WP_003527505.1
Subsystem: L-arabinose degradation II

1. 1-acylglycerol-3-phosphate O-acyltransferase, EC 2.3.1.51
   Acyl-[acyl-carrier protein] + 1-stearoyl-sn-glycerol 3-phosphate → 1-Stearoyl-L-Phosphatidate + Acyl carrier protein  (system)
   Genes: WP_003532884.1
Subsystem: oleate biosynthesis III (cyanobacteria)

1. 2-dehydro-3-deoxy-D-gluconate-6-phosphate aldolase;2-keto-3-deoxygluconate 6-phosphate aldolase;2-dehydro-3-deoxy-phosphogluconate aldolase;2-dehydro-3-deoxy-D-gluconate-6-phosphate D-glyceraldehyde-3-phosphate-lyase (pyruvate-forming), EC 4.1.2.55, 4.1.2.14
   2-dehydro-3-deoxy-D-gluconate 6-phosphate → D-glyceraldehyde 3-phosphate + pyruvate  (system)
   Genes: WP_044927991.1
2. 2-dehydro-3-deoxy-L-galactonate 5-dehydrogenase, EC 1.1.1.389
   2-dehydro-3-deoxy-L-galactonate + NAD+ → 3-deoxy-D-glycero-2,5-hexodiulosonate + NADH + H+  (system)
   Genes: WP_003528308.1
Subsystem: 3,6-anhydro-alpha-L-galactopyranose degradation

1. 2-dehydro-3-deoxy-D-gluconate-6-phosphate aldolase;2-keto-3-deoxygluconate 6-phosphate aldolase;2-dehydro-3-deoxy-phosphogluconate aldolase;2-dehydro-3-deoxy-D-gluconate-6-phosphate D-glyceraldehyde-3-phosphate-lyase (pyruvate-forming), EC 4.1.2.55, 4.1.2.14
   2-dehydro-3-deoxy-D-gluconate 6-phosphate → D-glyceraldehyde 3-phosphate + pyruvate  (system)
   Genes: WP_044927991.1
Subsystem: 4-deoxy-L-threo-hex-4-enopyranuronate degradation

1. 2-dehydro-3-deoxy-D-gluconate-6-phosphate aldolase;2-keto-3-deoxygluconate 6-phosphate aldolase;2-dehydro-3-deoxy-phosphogluconate aldolase;2-dehydro-3-deoxy-D-gluconate-6-phosphate D-glyceraldehyde-3-phosphate-lyase (pyruvate-forming), EC 4.1.2.55, 4.1.2.14
   2-dehydro-3-deoxy-D-gluconate 6-phosphate → D-glyceraldehyde 3-phosphate + pyruvate  (system)
   Genes: WP_044927991.1
Subsystem: D-fructuronate degradation

1. 2-dehydro-3-deoxy-D-gluconate-6-phosphate aldolase;2-keto-3-deoxygluconate 6-phosphate aldolase;2-dehydro-3-deoxy-phosphogluconate aldolase;2-dehydro-3-deoxy-D-gluconate-6-phosphate D-glyceraldehyde-3-phosphate-lyase (pyruvate-forming), EC 4.1.2.55, 4.1.2.14
   2-dehydro-3-deoxy-D-gluconate 6-phosphate → D-glyceraldehyde 3-phosphate + pyruvate  (system)
   Genes: WP_044927991.1
Subsystem: D-galacturonate degradation I

1. 2-dehydro-3-deoxy-D-gluconate-6-phosphate aldolase;2-keto-3-deoxygluconate 6-phosphate aldolase;2-dehydro-3-deoxy-phosphogluconate aldolase;2-dehydro-3-deoxy-D-gluconate-6-phosphate D-glyceraldehyde-3-phosphate-lyase (pyruvate-forming), EC 4.1.2.55, 4.1.2.14
   2-dehydro-3-deoxy-D-gluconate 6-phosphate → D-glyceraldehyde 3-phosphate + pyruvate  (system)
   Genes: WP_044927991.1
Subsystem: D-glucosaminate degradation

1. 2-dehydro-3-deoxy-D-gluconate-6-phosphate aldolase;2-keto-3-deoxygluconate 6-phosphate aldolase;2-dehydro-3-deoxy-phosphogluconate aldolase;2-dehydro-3-deoxy-D-gluconate-6-phosphate D-glyceraldehyde-3-phosphate-lyase (pyruvate-forming), EC 4.1.2.55, 4.1.2.14
   2-dehydro-3-deoxy-D-gluconate 6-phosphate → D-glyceraldehyde 3-phosphate + pyruvate  (system)
   Genes: WP_044927991.1
Subsystem: Entner-Doudoroff shunt

1. 3-deoxy-D-manno-octulosonate 8-phosphate phosphatase, EC 3.1.3.45
   3-deoxy-D-manno-octulosonate 8-phosphate + H2O → 3-deoxy-alpha-D-manno-2-octulosonate + phosphate  (system)
   Genes: WP_003531442.1
Subsystem: CMP-3-deoxy-D-manno-octulosonate biosynthesis

1. 3-deoxy-D-manno-octulosonate 8-phosphate phosphatase, EC 3.1.3.45
   3-deoxy-D-manno-octulosonate 8-phosphate + H2O → 3-deoxy-alpha-D-manno-2-octulosonate + phosphate  (system)
   Genes: WP_003531442.1
2. 8-amino-3,8-dideoxy-manno-octulosonate cytidylyltransferase, EC 2.7.7.90
   8-amino-3,8-dideoxy-alpha-D-manno-octulosonate + CTP → CMP-8-amino-3,8-dideoxy-alpha-D-manno-octulosonate + diphosphate  (system)
   Genes: WP_022235997.1
Subsystem: CMP-8-amino-3,8-dideoxy-D-manno-octulosonate biosynthesis

1. inosine phosphorylase, EC 2.4.2.1
   inosine + phosphate ⇌ hypoxanthine + alpha-D-ribose-1-phosphate  (system)
   Genes: WP_003527682.1
   Evidence: PMID 11337031
Subsystem: adenosine nucleotides degradation II

1. IMP dehydrogenase;inosine-5'-monophosphate dehydrogenase;inosine 5'-monophosphate dehydrogenase, EC 1.1.1.205
   IMP + NAD+ + H2O ⇌ NADH + H+ + XMP  (system)
   Genes: WP_003529306.1
Subsystem: adenosine nucleotides degradation I

1. IMP dehydrogenase;inosine-5'-monophosphate dehydrogenase;inosine 5'-monophosphate dehydrogenase, EC 1.1.1.205
   IMP + NAD+ + H2O ⇌ NADH + H+ + XMP  (system)
   Genes: WP_003529306.1
Subsystem: inosine 5'-phosphate degradation

1. L-gulonate 5-dehydrogenase, EC 1.1.1.380
   L-gulonate + NAD+ → (2S,3S,4S)-2,3,4,6-tetrahydroxy-5-oxohexanoate + NADH + H+  (system)
   Genes: WP_003528072.1
Subsystem: L-gulonate degradation

1. adenine deaminase, EC 3.5.4.2
   adenine + H+ + H2O → ammonium + hypoxanthine  (system)
   Genes: WP_003527855.1
2. hypoxanthine phosphoribosyltransferase, EC 2.4.2.8
   hypoxanthine + 5-phospho-alpha-D-ribose 1-diphosphate → IMP + diphosphate  (system)
   Genes: WP_003531778.1
Subsystem: adenine salvage

1. hydroxypyruvate reductase;hydroxypyruvate oxidoreductase;hydroxypyruvate reductase Me, EC 1.1.1.81
   (R)-glycerate + NAD(P)+ ⇌ NADH-P-OR-NOP + hydroxypyruvate + H+  (system)
   Genes: WP_003531562.1 or WP_003532684.1
Subsystem: L-serine biosynthesis II

1. cysteine desulfurase;L-cysteine desulfurase, EC 2.8.1.7
   L-cysteine + -Cys- → L-alanine + 3-disulfanylalanine residue  (system)
   Genes: WP_044928193.1 or WP_117755656.1
Subsystem: [2Fe-2S] iron-sulfur cluster biosynthesis

1. homoserine O-succinyltransferase, EC 2.3.1.46
   L-homoserine + succinyl-CoA → CoA + O-succinyl-L-homoserine  (system)
   Genes: WP_003531594.1
2. cob(I)alamin-dependent methionine synthase, EC 2.1.1.13
   5-METHYL-THF-GLU-N + L-homocysteine → L-methionine + H4PteGlun  (system)
   Genes: WP_003527756.1 or WP_003532436.1
Subsystem: L-methionine biosynthesis I

1. homoserine kinase, EC 2.7.1.39
   ATP + L-homoserine → ADP + O-phospho-L-homoserine + H+  (system)
   Genes: WP_003532040.1
Subsystem: L-methionine biosynthesis II (plants)

1. homoserine kinase, EC 2.7.1.39
   ATP + L-homoserine → ADP + O-phospho-L-homoserine + H+  (system)
   Genes: WP_003532040.1
2. threonine synthase, EC 4.2.3.1
   O-phospho-L-homoserine + H2O → phosphate + L-threonine  (system)
   Genes: WP_003531380.1
Subsystem: L-threonine biosynthesis

1. cob(I)alamin-dependent methionine synthase, EC 2.1.1.13
   5-METHYL-THF-GLU-N + L-homocysteine → L-methionine + H4PteGlun  (system)
   Genes: WP_003527756.1 or WP_003532436.1
Subsystem: L-methionine biosynthesis III

1. cob(I)alamin-dependent methionine synthase, EC 2.1.1.13
   5-METHYL-THF-GLU-N + L-homocysteine → L-methionine + H4PteGlun  (system)
   Genes: WP_003527756.1 or WP_003532436.1
Subsystem: L-methionine salvage from L-homocysteine

1. (2-amino-4-hydroxy-7,8-dihydropteridin-6-yl)methyl-diphosphate:4-aminobenzoate 2-amino-4-hydroxydihydropteridine-6-methenyltransferase;dihydropteroate synthase, EC 2.5.1.15
   (7,8-dihydropterin-6-yl)methyl diphosphate + 4-aminobenzoate → 7,8-dihydropteroate + diphosphate  (system)
   Genes: WP_044929155.1
Subsystem: tetrahydrofolate biosynthesis

1. guanosine phosphorylase, EC 2.4.2.15, 2.4.2.1
   guanosine + phosphate ⇌ guanine + alpha-D-ribose-1-phosphate  (system)
   Genes: WP_003527682.1
2. guanine phosphoribosyltransferase, EC 2.4.2.8
   guanine + 5-phospho-alpha-D-ribose 1-diphosphate → GMP + diphosphate  (system)
   Genes: WP_003531778.1
Subsystem: guanine and guanosine salvage

1. guanine phosphoribosyltransferase, EC 2.4.2.8
   guanine + 5-phospho-alpha-D-ribose 1-diphosphate → GMP + diphosphate  (system)
   Genes: WP_003531778.1
Subsystem: guanine and guanosine salvage II

1. GTP cyclohydrolase;GTP cyclohydrolase I, EC 3.5.4.16
   GTP + H2O → 7,8-dihydroneopterin 3'-triphosphate + formate + H+  (system)
   Genes: WP_003527125.1
Subsystem: 6-hydroxymethyl-dihydropterin diphosphate biosynthesis I

1. GTP cyclohydrolase;GTP cyclohydrolase I, EC 3.5.4.16
   GTP + H2O → 7,8-dihydroneopterin 3'-triphosphate + formate + H+  (system)
   Genes: WP_003527125.1
Subsystem: 6-hydroxymethyl-dihydropterin diphosphate biosynthesis IV (Plasmodium)

1. GTP cyclohydrolase;GTP cyclohydrolase I, EC 3.5.4.16
   GTP + H2O → 7,8-dihydroneopterin 3'-triphosphate + formate + H+  (system)
   Genes: WP_003527125.1
Subsystem: drosopterin and aurodrosopterin biosynthesis

1. GTP cyclohydrolase;GTP cyclohydrolase I, EC 3.5.4.16
   GTP + H2O → 7,8-dihydroneopterin 3'-triphosphate + formate + H+  (system)
   Genes: WP_003527125.1
Subsystem: erythro-tetrahydrobiopterin biosynthesis I

1. GTP cyclohydrolase;GTP cyclohydrolase I, EC 3.5.4.16
   GTP + H2O → 7,8-dihydroneopterin 3'-triphosphate + formate + H+  (system)
   Genes: WP_003527125.1
Subsystem: erythro-tetrahydrobiopterin biosynthesis II

1. GTP cyclohydrolase;GTP cyclohydrolase I, EC 3.5.4.16
   GTP + H2O → 7,8-dihydroneopterin 3'-triphosphate + formate + H+  (system)
   Genes: WP_003527125.1
Subsystem: preQ0 biosynthesis

1. GTP cyclohydrolase;GTP cyclohydrolase I, EC 3.5.4.16
   GTP + H2O → 7,8-dihydroneopterin 3'-triphosphate + formate + H+  (system)
   Genes: WP_003527125.1
Subsystem: tetrahydromonapterin biosynthesis

1. GTP cyclohydrolase;GTP cyclohydrolase I, EC 3.5.4.16
   GTP + H2O → 7,8-dihydroneopterin 3'-triphosphate + formate + H+  (system)
   Genes: WP_003527125.1
Subsystem: threo-tetrahydrobiopterin biosynthesis

1. 5-carboxymethylaminomethyluridineuridine-[tRNA] synthase;5-carboxymethylaminomethyluridine-tRNA synthase
   an oxidized electron carrier + glycine + GTP + (-)CH2H4folate + H2O + a tRNA uridine34 → DIHYDROFOLATE-GLU-N + A(H2) + GDP + 2 H+ + phosphate + 5-carbo-me-ami-me-ur-34-tRNALeu  (system)
   Genes: WP_003529284.1
2. cysteine desulfurase;L-cysteine:[protein cysteine] sulfurtransferase
   L-cysteine + -Cys- → L-alanine + C15812  (system)
   Genes: WP_044928193.1
Subsystem: tRNA-uridine 2-thiolation (yeast mitochondria)

1. dGMP kinase;deoxyguanylate kinase, EC 2.7.4.13, 2.7.4.12
   ATP + dGMP ⇌ ADP + dGDP  (system)
   Genes: WP_003531293.1
2. dGDP kinase, EC 2.7.4.6
   ATP + dGDP → ADP + dGTP  (system)
   Genes: WP_003528804.1
Subsystem: purine deoxyribonucleosides salvage

1. S-lactoylglutathione hydrolase;glyoxalase II (cytoplasmic);hydroxyacylglutathione hydrolase, EC 3.1.2.6
   (R)-S-lactoylglutathione + H2O → (R)-lactate + glutathione + H+  (system)
   Genes: WP_003532738.1
Subsystem: methylglyoxal degradation I

1. serine hydroxymethyltransferase;5,10-methylenetetrahydrofolate:glycine hydroxymethyltransferase, EC 2.1.2.1
   L-serine + H4PteGlun ⇌ glycine + (-)CH2H4folate + H2O  (system)
   Genes: WP_003533016.1
2. formate--tetrahydrofolate ligase;formate:tetrahydrofolate ligase;formyltetrahydrofolate synthetase;formate:tetrahydropteroylpolyglutamate ligase;formate-tetrahydrofolate ligase, EC 6.3.4.3
   ATP + formate + H4PteGlun ⇌ ADP + FORMYL-THF-GLU-N + phosphate  (system)
   Genes: WP_044929132.1
Subsystem: folate polyglutamylation

1. serine hydroxymethyltransferase;5,10-methylenetetrahydrofolate:glycine hydroxymethyltransferase, EC 2.1.2.1
   L-serine + H4PteGlun ⇌ glycine + (-)CH2H4folate + H2O  (system)
   Genes: WP_003533016.1
Subsystem: glycine betaine degradation I

1. serine hydroxymethyltransferase;5,10-methylenetetrahydrofolate:glycine hydroxymethyltransferase, EC 2.1.2.1
   L-serine + H4PteGlun ⇌ glycine + (-)CH2H4folate + H2O  (system)
   Genes: WP_003533016.1
Subsystem: glycine betaine degradation II (mammalian)

1. serine hydroxymethyltransferase;5,10-methylenetetrahydrofolate:glycine hydroxymethyltransferase, EC 2.1.2.1
   L-serine + H4PteGlun ⇌ glycine + (-)CH2H4folate + H2O  (system)
   Genes: WP_003533016.1
Subsystem: glycine biosynthesis I

1. serine hydroxymethyltransferase;5,10-methylenetetrahydrofolate:glycine hydroxymethyltransferase, EC 2.1.2.1
   L-serine + H4PteGlun ⇌ glycine + (-)CH2H4folate + H2O  (system)
   Genes: WP_003533016.1
Subsystem: photorespiration

1. monoacetylchitobiose-6-phosphate hydrolase, EC 3.2.1.86
   N-monoacetylchitobiose 6'-phosphate + H2O → GLUM + N-Acetyl-D-glucosamine 6-phosphate  (system)
   Genes: WP_003528277.1
Subsystem: chitobiose degradation

1. glycerophosphodiester phosphodiesterase;glycerophosphodiesterase;glycerophosphoryl diester phosphodiesterase;phosphatidylglycerol phospholipase C, EC 3.1.4.46
   Glycerophosphodiesters + H2O → Alcohols + sn-glycerol 3-phosphate + H+  (system)
   Genes: WP_003534161.1
Subsystem: glycerophosphodiester degradation

1. phosphonopyruvate decarboxylase;3-phosphonopyruvate decarboxylase, EC 4.1.1.82
   3-phosphonopyruvate + H+ → CO2 + phosphonoacetaldehyde  (system)
   Genes: WP_003527603.1
2. phosphonoacetaldehyde aldolase
   phosphonoacetaldehyde + oxaloacetate + H+ → CO2 + 2-keto-4-hydroxy-5-phosphopentanoate  (system)
   Genes: WP_003531439.1
   Evidence: PMID 20142038
Subsystem: rhizocticin A and B biosynthesis

1. glyoxylate reductase;glycolate dehydrogenase, EC 1.1.1.26
   glycolate + NAD+ ⇌ glyoxylate + NADH + H+  (system)
   Genes: WP_003532686.1
Subsystem: L-arabinose degradation IV

1. glycolaldehyde reductase, EC 1.1.1.77
   ethylene glycol + NAD+ ⇌ glycolaldehyde + NADH + H+  (system)
   Genes: WP_003532310.1
Subsystem: ethylene glycol degradation

1. glycerol kinase, EC 2.7.1.30
   ATP + glycerol ⇌ ADP + sn-glycerol 3-phosphate + H+  (system)
   Genes: WP_003529055.1
Subsystem: glycerol degradation I

1. glycerol dehydrogenase, EC 1.1.1.6
   glycerol + NAD+ ⇌ dihydroxyacetone + NADH + H+  (system)
   Genes: WP_003528228.1
Subsystem: glycerol degradation II

1. glycerol dehydrogenase, EC 1.1.1.6
   glycerol + NAD+ ⇌ dihydroxyacetone + NADH + H+  (system)
   Genes: WP_003528228.1
2. dihydroxyacetone kinase, EC 2.7.1.121
   dihydroxyacetone + phosphoenolpyruvate → glycerone phosphate + pyruvate  (system)
   Genes: WP_003532160.1
Subsystem: glycerol degradation V

1. glycerol-3-phosphate dehydrogenase, EC 1.1.1.94
   glycerone phosphate + NADH-P-OR-NOP + H+ → sn-glycerol 3-phosphate + NAD(P)+  (system)
   Genes: WP_003527653.1
2. phosphatidate cytidylyltransferase;CTP:phosphatidate cytidyltransferase;CDP-diacylglycerol synthase, EC 2.7.7.41
   CTP + 1-acyl-2-hexadecenoyl-sn-glycero-3-phosphate + H+ → CDP-DAG + diphosphate  (system)
   Genes: WP_003532512.1
Subsystem: CDP-diacylglycerol biosynthesis I

1. glycerol-3-phosphate dehydrogenase, EC 1.1.1.94
   glycerone phosphate + NADH-P-OR-NOP + H+ → sn-glycerol 3-phosphate + NAD(P)+  (system)
   Genes: WP_003527653.1
2. phosphatidate cytidylyltransferase;CTP:phosphatidate cytidyltransferase;CDP-diacylglycerol synthase, EC 2.7.7.41
   CTP + 1-acyl-2-hexadecenoyl-sn-glycero-3-phosphate + H+ → CDP-DAG + diphosphate  (system)
   Genes: WP_003532512.1
Subsystem: CDP-diacylglycerol biosynthesis II

1. glutamate 5-kinase;gamma-glutamyl kinase, EC 2.7.2.11
   ATP + L-glutamate → ADP + gamma-L-glutamyl 5-phosphate  (system)
   Genes: WP_003528874.1 or WP_003532918.1
2. glutamate-5-semialdehyde dehydrogenase;gamma-glutamyl phosphate reductase, EC 1.2.1.41
   gamma-L-glutamyl 5-phosphate + NADPH + H+ → L-glutamate-5-semialdehyde + NADP+ + phosphate  (system)
   Genes: WP_003528871.1
Subsystem: L-Ndelta-acetylornithine biosynthesis

1. glutamate 5-kinase;gamma-glutamyl kinase, EC 2.7.2.11
   ATP + L-glutamate → ADP + gamma-L-glutamyl 5-phosphate  (system)
   Genes: WP_003528874.1 or WP_003532918.1
2. glutamate-5-semialdehyde dehydrogenase;gamma-glutamyl phosphate reductase, EC 1.2.1.41
   gamma-L-glutamyl 5-phosphate + NADPH + H+ → L-glutamate-5-semialdehyde + NADP+ + phosphate  (system)
   Genes: WP_003528871.1
Subsystem: L-ornithine biosynthesis II

1. glutamate dehydrogenase 1 (NADP-dependent);glutamate dehydrogenase 2 (NADP-dependent);glutamate dehydrogenase (NADP-dependent);L-glutamate:NADP+ oxidoreductase (deaminating), EC 1.4.1.4
   L-glutamate + NADP+ + H2O ⇌ 2-oxoglutarate + ammonium + NADPH + H+  (system)
   Genes: WP_003528623.1
Subsystem: L-glutamate biosynthesis III

1. glutamate dehydrogenase 1 (NADP-dependent);glutamate dehydrogenase 2 (NADP-dependent);glutamate dehydrogenase (NADP-dependent);L-glutamate:NADP+ oxidoreductase (deaminating), EC 1.4.1.4
   L-glutamate + NADP+ + H2O ⇌ 2-oxoglutarate + ammonium + NADPH + H+  (system)
   Genes: WP_003528623.1
Subsystem: nitrate reduction V (assimilatory)

1. glutamate dehydrogenase 1 (NADP-dependent);glutamate dehydrogenase 2 (NADP-dependent);glutamate dehydrogenase (NADP-dependent);L-glutamate:NADP+ oxidoreductase (deaminating), EC 1.4.1.4
   L-glutamate + NADP+ + H2O ⇌ 2-oxoglutarate + ammonium + NADPH + H+  (system)
   Genes: WP_003528623.1
Subsystem: nitrate reduction VI (assimilatory)

1. glucokinase;alpha-D-glucopyranose 6-kinase;ATP:D-glucose 6-phosphotransferase;hexokinase, EC 2.7.1.1, 2.7.1.2
   ATP + D-Glucose → ADP + D-glucose-6-phosphate + H+  (system)
   Genes: WP_003528183.1 or WP_003528579.1 or WP_003531626.1 or WP_003532771.1 or WP_081446289.1
2. phosphoglucomutase;alpha-phosphoglucomutase, EC 5.4.2.2
   alpha-D-glucopyranose 1-phosphate ⇌ D-glucose-6-phosphate  (system)
   Genes: WP_003531465.1 or WP_022235856.1
Subsystem: GDP-glucose biosynthesis

1. glucokinase;alpha-D-glucopyranose 6-kinase;ATP:D-glucose 6-phosphotransferase;hexokinase, EC 2.7.1.1, 2.7.1.2
   ATP + D-Glucose → ADP + D-glucose-6-phosphate + H+  (system)
   Genes: WP_003528183.1 or WP_003528579.1 or WP_003531626.1 or WP_003532771.1 or WP_081446289.1
2. phosphoglucomutase;alpha-phosphoglucomutase, EC 5.4.2.2
   alpha-D-glucopyranose 1-phosphate ⇌ D-glucose-6-phosphate  (system)
   Genes: WP_003531465.1 or WP_022235856.1
Subsystem: glucose and glucose-1-phosphate degradation

1. trehalose-6-phosphate hydrolase, EC 3.2.1.93
   alpha,alpha-trehalose 6-phosphate + H2O → D-glucose-6-phosphate + D-Glucose  (system)
   Genes: WP_044928200.1
2. glucokinase;alpha-D-glucopyranose 6-kinase;ATP:D-glucose 6-phosphotransferase;hexokinase, EC 2.7.1.1, 2.7.1.2
   ATP + D-Glucose → ADP + D-glucose-6-phosphate + H+  (system)
   Genes: WP_003528183.1 or WP_003528579.1 or WP_003531626.1 or WP_003532771.1 or WP_081446289.1
Subsystem: trehalose degradation I (low osmolarity)

1. glucokinase;alpha-D-glucopyranose 6-kinase;ATP:D-glucose 6-phosphotransferase;hexokinase, EC 2.7.1.1, 2.7.1.2
   ATP + D-Glucose → ADP + D-glucose-6-phosphate + H+  (system)
   Genes: WP_003528183.1 or WP_003528579.1 or WP_003531626.1 or WP_003532771.1 or WP_081446289.1
Subsystem: trehalose degradation II (cytosolic)

1. glucokinase;alpha-D-glucopyranose 6-kinase;ATP:D-glucose 6-phosphotransferase;hexokinase, EC 2.7.1.1, 2.7.1.2
   ATP + D-Glucose → ADP + D-glucose-6-phosphate + H+  (system)
   Genes: WP_003528183.1 or WP_003528579.1 or WP_003531626.1 or WP_003532771.1 or WP_081446289.1
2. beta-phosphoglucomutase, EC 5.4.2.6
   beta-D-glucopyranose 1-phosphate ⇌ beta-D-glucose 6-phosphate  (system)
   Genes: WP_003528751.1
Subsystem: trehalose degradation IV

1. glucokinase;alpha-D-glucopyranose 6-kinase;ATP:D-glucose 6-phosphotransferase;hexokinase, EC 2.7.1.1, 2.7.1.2
   ATP + D-Glucose → ADP + D-glucose-6-phosphate + H+  (system)
   Genes: WP_003528183.1 or WP_003528579.1 or WP_003531626.1 or WP_003532771.1 or WP_081446289.1
2. phosphoglucomutase;alpha-phosphoglucomutase, EC 5.4.2.2
   alpha-D-glucopyranose 1-phosphate ⇌ D-glucose-6-phosphate  (system)
   Genes: WP_003531465.1 or WP_022235856.1
Subsystem: trehalose degradation V

1. UTP-glucose-1-phosphate uridylyltransferase;UTP--glucose-1-phosphate uridylyltransferase;UDP-glucose pyrophosphorylase;UTPmdashglucose-1-phosphate uridylyltransferase;UTP:glucose-1-phosphate uridylyltransferase;UDP-galactose/glucose pyrophosphorylase;UDP-D-glucose pyrophosphorylase, EC 2.7.7.64, 2.7.7.9
   alpha-D-glucopyranose 1-phosphate + H+ + UTP ⇌ UDP-alpha-D-glucose + diphosphate  (system)
   Genes: WP_003527891.1
   Evidence: PMID 16829585
2. phosphoglucomutase;alpha-phosphoglucomutase, EC 5.4.2.2
   alpha-D-glucopyranose 1-phosphate ⇌ D-glucose-6-phosphate  (system)
   Genes: WP_003531465.1 or WP_022235856.1
Subsystem: UDP-alpha-D-glucose biosynthesis I

1. ADP-glucose pyrophosphorylase;glucose 1-phosphate adenylyltransferase;glucose-1-phosphate adenylyltransferase, EC 2.7.7.27
   ATP + alpha-D-glucopyranose 1-phosphate + H+ → ADP-alpha-D-glucose + diphosphate  (system)
   Genes: WP_003527880.1 or WP_022237149.1
2. phosphoglucomutase;alpha-phosphoglucomutase, EC 5.4.2.2
   alpha-D-glucopyranose 1-phosphate ⇌ D-glucose-6-phosphate  (system)
   Genes: WP_003531465.1 or WP_022235856.1
Subsystem: glycogen biosynthesis I (from ADP-D-Glucose)

1. glycerate 2-kinase, EC 2.7.1.165
   ATP + (R)-glycerate → 2-phospho-D-glycerate + ADP + H+  (system)
   Genes: WP_003528223.1
Subsystem: 2-O-alpha-mannosyl-D-glycerate degradation

1. glycerate 2-kinase, EC 2.7.1.165
   ATP + (R)-glycerate → 2-phospho-D-glycerate + ADP + H+  (system)
   Genes: WP_003528223.1
Subsystem: D-galactarate degradation I

1. glycerate 2-kinase, EC 2.7.1.165
   ATP + (R)-glycerate → 2-phospho-D-glycerate + ADP + H+  (system)
   Genes: WP_003528223.1
Subsystem: D-glucarate degradation I

1. glycerate 2-kinase, EC 2.7.1.165
   ATP + (R)-glycerate → 2-phospho-D-glycerate + ADP + H+  (system)
   Genes: WP_003528223.1
Subsystem: glycolate and glyoxylate degradation I

1. L-fucose mutarotase, EC 5.1.3.29
   alpha-L-fucopyranose ⇌ beta-L-fucopyranose  (system)
   Genes: WP_003527839.1
2. L-fucose isomerase, EC 5.3.1.25
   alpha-L-fucopyranose ⇌ L-fuculose  (system)
   Genes: WP_003528949.1
Subsystem: fucose degradation

1. L-galactonate 5-dehydrogenase;L-galactonate oxidoreductase, EC 1.1.1.414
   aldehydo-L-galactonate + NAD+ ⇌ D-tagaturonate + NADH + H+  (system)
   Genes: WP_003533211.1
Subsystem: L-galactonate degradation

1. polymyxin A synthetase
   10 ATP + 6-methyloctanoyl-CoA + 6 L-2,4-diaminobutanoate + L-leucine + 3 L-threonine → 10 AMP + CoA + polymyxin A + 10 diphosphate + 11 H+  (system)
   Genes: WP_003532263.1
Subsystem: polymyxin A biosynthesis

1. methenyl tetrahydrofolate cyclohydrolase;methenyltetrahydrofolate cyclohydrolase;5,10-methenyltetrahydrofolate 5-hydrolase (decyclizing);5,10-methenyl-tetrahydropteroyl-[gamma-Glu] 5-hydrolase (decyclizing), EC 3.5.4.9
   5-10-METHENYL-THF-GLU-N + H2O ⇌ FORMYL-THF-GLU-N + H+  (system)
   Genes: WP_003531868.1
2. phosphoribosylglycinamide formyltransferase, EC 2.1.2.2
   N1-(5-phospho-beta-D-ribosyl)glycinamide + FORMYL-THF-GLU-N ⇌ N2-formyl-N1-(5-phospho-beta-D-ribosyl)glycinamide + H+ + H4PteGlun  (system)
   Genes: WP_003530808.1 or WP_044928557.1
Subsystem: tetrahydrofolate salvage from 5,10-methenyltetrahydrofolate

1. aminopropylcadaverine synthase
   cadaverine + S-adenosyl 3-(methylsulfanyl)propylamine → S-methyl-5'-thioadenosine + aminopropylcadaverine + H+  (system)
   Genes: WP_003529731.1
Subsystem: aminopropylcadaverine biosynthesis

1. guanosine phosphorylase, EC 2.4.2.15, 2.4.2.1
   guanosine + phosphate ⇌ guanine + alpha-D-ribose-1-phosphate  (system)
   Genes: WP_003527682.1
Subsystem: guanosine nucleotides degradation III

1. D-galactonate dehydratase, EC 4.2.1.140, 4.2.1.6
   D-galactonate → 2-dehydro-3-deoxy-D-galactonate + H2O  (system)
   Genes: WP_044927993.1
Subsystem: D-galactonate degradation

1. galactokinase, EC 2.7.1.6
   alpha-D-galactopyranose + ATP ⇌ ADP + alpha-D-galactose 1-phosphate + H+  (system)
   Genes: WP_003531577.1
2. UDP-glucose 4-epimerase;UDP-galactose 4-epimerase;UDP-D-glucose/UDP-D-galactose 4-epimerase;UDP-glucose-4-epimerase, EC 5.1.3.2
   UDP-alpha-D-glucose ⇌ UDP-alpha-D-galactose  (system)
   Genes: WP_003530610.1
Subsystem: D-galactose detoxification

1. fumarase;fumarate hydratase;fumarase C;fumarase A;fumarase B, EC 4.2.1.2
   (S)-malate ⇌ fumarate + H2O  (system)
   Genes: WP_003527627.1
2. propionyl-CoA carboxylase;propionyl CoA carboxylase, EC 6.4.1.3
   ATP + hydrogencarbonate + propanoyl-CoA ⇌ ADP + (S)-methylmalonyl-CoA + H+ + phosphate  (system)
   Genes: WP_004465655.1
Subsystem: anaerobic energy metabolism (invertebrates, mitochondrial)

1. fumarase;fumarate hydratase;fumarase C;fumarase A;fumarase B, EC 4.2.1.2
   (S)-malate ⇌ fumarate + H2O  (system)
   Genes: WP_003527627.1
Subsystem: pyruvate fermentation to propanoate I

1. fumarase;fumarate hydratase;fumarase C;fumarase A;fumarase B, EC 4.2.1.2
   (S)-malate ⇌ fumarate + H2O  (system)
   Genes: WP_003527627.1
Subsystem: superpathway of glyoxylate cycle and fatty acid degradation

1. fructokinase;ATP:D-fructose 6-phosphotransferase;manno(fructo)kinase, EC 2.7.1.4
   ATP + beta-D-fructofuranose → ADP + beta-D-fructofuranose 6-phosphate + H+  (system)
   Genes: WP_044927769.1
2. D-sorbitol dehydrogenase;L-sorbitol dehydrogenase, EC 1.1.1.14
   NAD+ + D-sorbitol ⇌ keto-D-fructose + NADH + H+  (system)
   Genes: WP_003532337.1 or WP_003534236.1 or WP_044928738.1
   Evidence: PMID 19723296, 21212945
Subsystem: D-sorbitol degradation I

1. fructokinase;ATP:D-fructose 6-phosphotransferase;manno(fructo)kinase, EC 2.7.1.4
   ATP + beta-D-fructofuranose → ADP + beta-D-fructofuranose 6-phosphate + H+  (system)
   Genes: WP_044927769.1
Subsystem: mannitol cycle

1. sucrose hydrolase;sucrase;sucrose-6-phosphate hydrolase
   sucrose 6G-phosphate + H2O → beta-D-fructofuranose + beta-D-glucose 6-phosphate  (system)
   Genes: WP_003532206.1 or WP_044928651.1
2. fructokinase;ATP:D-fructose 6-phosphotransferase;manno(fructo)kinase, EC 2.7.1.4
   ATP + beta-D-fructofuranose → ADP + beta-D-fructofuranose 6-phosphate + H+  (system)
   Genes: WP_044927769.1
Subsystem: sucrose degradation I (sucrose phosphotransferase)

1. fructokinase;ATP:D-fructose 6-phosphotransferase;manno(fructo)kinase, EC 2.7.1.4
   ATP + beta-D-fructofuranose → ADP + beta-D-fructofuranose 6-phosphate + H+  (system)
   Genes: WP_044927769.1
Subsystem: sucrose degradation VII (sucrose 3-dehydrogenase)

1. NADP-dependent formate dehydrogenase, EC 1.17.1.10
   formate + NADP+ ⇌ CO2 + NADPH  (system)
   Genes: WP_003531328.1
Subsystem: carbon tetrachloride degradation II

1. geranylgeranyl pyrophosphate synthase;geranylgeranyl diohosphate synthase;geranylgeranyl diphosphate synthase;omega,E,E,E-geranyl-geranyl diphosphate synthase;farnesyltranstransferase;fusicoccadiene synthase, EC 2.5.1.29
   isopentenyl diphosphate + (2E,6E)-farnesyl diphosphate → geranylgeranyl diphosphate + diphosphate  (system)
   Genes: WP_003532850.1
Subsystem: brassicicene C biosynthesis

1. geranylgeranyl pyrophosphate synthase;geranylgeranyl diohosphate synthase;geranylgeranyl diphosphate synthase;omega,E,E,E-geranyl-geranyl diphosphate synthase;farnesyltranstransferase;fusicoccadiene synthase, EC 2.5.1.29
   isopentenyl diphosphate + (2E,6E)-farnesyl diphosphate → geranylgeranyl diphosphate + diphosphate  (system)
   Genes: WP_003532850.1
Subsystem: fusicoccin A biosynthesis

1. geranylgeranyl pyrophosphate synthase;geranylgeranyl diohosphate synthase;geranylgeranyl diphosphate synthase;omega,E,E,E-geranyl-geranyl diphosphate synthase;farnesyltranstransferase;fusicoccadiene synthase, EC 2.5.1.29
   isopentenyl diphosphate + (2E,6E)-farnesyl diphosphate → geranylgeranyl diphosphate + diphosphate  (system)
   Genes: WP_003532850.1
Subsystem: geranylgeranyl diphosphate biosynthesis

1. geranylgeranyl pyrophosphate synthase;geranylgeranyl diohosphate synthase;geranylgeranyl diphosphate synthase;omega,E,E,E-geranyl-geranyl diphosphate synthase;farnesyltranstransferase;fusicoccadiene synthase, EC 2.5.1.29
   isopentenyl diphosphate + (2E,6E)-farnesyl diphosphate → geranylgeranyl diphosphate + diphosphate  (system)
   Genes: WP_003532850.1
Subsystem: methyl phomopsenoate biosynthesis

1. geranylgeranyl pyrophosphate synthase;geranylgeranyl diohosphate synthase;geranylgeranyl diphosphate synthase;omega,E,E,E-geranyl-geranyl diphosphate synthase;farnesyltranstransferase;fusicoccadiene synthase, EC 2.5.1.29
   isopentenyl diphosphate + (2E,6E)-farnesyl diphosphate → geranylgeranyl diphosphate + diphosphate  (system)
   Genes: WP_003532850.1
Subsystem: ophiobolin F biosynthesis

1. geranylgeranyl pyrophosphate synthase;geranylgeranyl diohosphate synthase;geranylgeranyl diphosphate synthase;omega,E,E,E-geranyl-geranyl diphosphate synthase;farnesyltranstransferase;fusicoccadiene synthase, EC 2.5.1.29
   isopentenyl diphosphate + (2E,6E)-farnesyl diphosphate → geranylgeranyl diphosphate + diphosphate  (system)
   Genes: WP_003532850.1
Subsystem: paspaline biosynthesis

1. geranylgeranyl pyrophosphate synthase;geranylgeranyl diohosphate synthase;geranylgeranyl diphosphate synthase;omega,E,E,E-geranyl-geranyl diphosphate synthase;farnesyltranstransferase;fusicoccadiene synthase, EC 2.5.1.29
   isopentenyl diphosphate + (2E,6E)-farnesyl diphosphate → geranylgeranyl diphosphate + diphosphate  (system)
   Genes: WP_003532850.1
Subsystem: plaunotol biosynthesis

1. geranylgeranyl pyrophosphate synthase;geranylgeranyl diohosphate synthase;geranylgeranyl diphosphate synthase;omega,E,E,E-geranyl-geranyl diphosphate synthase;farnesyltranstransferase;fusicoccadiene synthase, EC 2.5.1.29
   isopentenyl diphosphate + (2E,6E)-farnesyl diphosphate → geranylgeranyl diphosphate + diphosphate  (system)
   Genes: WP_003532850.1
Subsystem: stellatic acid biosynthesis

1. 5-phospho-alpha-D-ribose 1,2-cyclic phosphate 1-phsophohydrolase, EC 3.1.4.57
   5-phospho-alpha-D-ribose 1,2-cyclic phosphate + H2O → D-ribofuranose 2,5-bisphosphate + H+  (system)
   Genes: WP_044927930.1
   Evidence: PMID 24147537
2. D-ribose 2,5-bisphosphate 2-phsophohydrolase, EC 3.1.4.57
   D-ribofuranose 2,5-bisphosphate + H2O → ribose-5-phosphate + phosphate  (system)
   Genes: WP_044927930.1
   Evidence: PMID 24147537
Subsystem: methylphosphonate degradation II

1. FAD synthetase;FMN adenylyltransferase, EC 2.7.7.2
   ATP + FMN + H+ → FAD + diphosphate  (system)
   Genes: WP_003530240.1
2. 5-amino-6-(5-phospho-D-ribitylamino)uracil phosphatase, EC 3.1.3.104
   5-amino-6-(5-phospho-D-ribitylamino)uracil + H2O → 5-amino-6-(D-ribitylamino)uracil + phosphate  (system)
   Genes: WP_003531878.1 or WP_081446315.1
Subsystem: flavin biosynthesis II (archaea)

1. riboflavin kinase, EC 2.7.1.26
   ATP + riboflavin → ADP + FMN + H+  (system)
   Genes: WP_003530240.1
2. FAD synthetase;FMN adenylyltransferase, EC 2.7.7.2
   ATP + FMN + H+ → FAD + diphosphate  (system)
   Genes: WP_003530240.1
Subsystem: flavin biosynthesis IV (mammalian)

1. D-threitol dehydrogenase, EC 1.1.1.403
   D-threitol + NAD+ ⇌ D-erythrulose + NADH + H+  (system)
   Genes: WP_143331453.1
Subsystem: D-threitol degradation

1. cysteine desulfurase;L-cysteine:[protein cysteine] sulfurtransferase
   L-cysteine + -Cys- → L-alanine + C15812  (system)
   Genes: WP_044928193.1
Subsystem: L-alanine biosynthesis III

1. cysteine desulfurase;L-cysteine:[protein cysteine] sulfurtransferase
   L-cysteine + -Cys- → L-alanine + C15812  (system)
   Genes: WP_044928193.1
Subsystem: molybdenum cofactor biosynthesis

1. cysteine desulfurase;L-cysteine:[protein cysteine] sulfurtransferase
   L-cysteine + -Cys- → L-alanine + C15812  (system)
   Genes: WP_044928193.1
Subsystem: tRNA-uridine 2-thiolation (cytoplasmic)

1. cysteine desulfurase;L-cysteine:[protein cysteine] sulfurtransferase
   L-cysteine + -Cys- → L-alanine + C15812  (system)
   Genes: WP_044928193.1
Subsystem: tRNA-uridine 2-thiolation (mammalian mitochondria)